One subsystem of AGORA 1.03 Campylobacter fetus subsp. fetus 82-40, a genome-scale metabolic model of Campylobacter fetus subsp. fetus 82-40: 3 reactions and 3 genes.

1. Aminobutyraldehyde Dehydrogenase, EC 1.2.1.-, 1.2.1.19, 1.2.1.3
   4-Aminobutanal + H2O + NAD+ -> 4-Aminobutanoate + 2 H+ + NADH  (cytosol)
   Genes: g.1066.peg.179 or g.1066.peg.1702

2. Aspartate 1-Decarboxylase, EC 4.1.1.11, 4.1.1.15
   L-aspartate(1-) + H+ -> beta-alanine + CO2  (cytosol)
   Genes: 360106.5.peg.63

3. Beta-Aminopropion Aldehyde:NAD+ Oxidoreductase
   beta-Aminopropion aldehyde + H2O + NAD+ -> beta-alanine + 2 H+ + NADH  (cytosol)
   Genes: g.1066.peg.1702

Genes: g.1066.peg.179, g.1066.peg.1702, 360106.5.peg.63

Subsystem: beta-Alanine metabolism